Fructose and mannose metabolism in Salmonella paratyphi A (strain ATCC 9150 / SARB42)
Subsystem of Path2Models BMID000000141401, a genome-scale metabolic model of Salmonella paratyphi A (strain ATCC 9150 / SARB42). It holds 34 reactions and 68 genes.
The model assigns no subsystems; reactions are grouped by the KEGG pathway of their KEGG reaction, so a group may be only a fragment of its pathway. Arrows are two-way because the pipeline did not curate directions.

reaction | equation | compartment | EC | gene rule | PMID
MNXR2184_i: D-fructose-1,6-bisphosphate D-glyceraldehyde-3-phosphate-lyase (glycerone-phosphate-forming) | D-fructofuranose 1,6-bisphosphate(4-) <-> D-glyceraldehyde 3-phosphate + glycerone phosphate | intracellular | 4.1.2.13 | SPA0711 or SPA2939 or MetaCyc_GH9O_692_MONOMER or MetaCyc_GH9O_880_MONOMER or MetaCyc_GH9O_3619_MONOMER or MetaCyc_GH9O_3816_MONOMER or MetaCyc_GH9O_4688_MONOMER or MetaCyc_GH9O_4971_MONOMER or MetaCyc_GH9O_5042_MONOMER | -
MNXR5115_i: D-glyceraldehyde-3-phosphate aldose-ketose-isomerase | glycerone phosphate <-> D-glyceraldehyde 3-phosphate | intracellular | 5.3.1.1 | SPA3924 or MetaCyc_GH9O_5045_MONOMER | -
MNXR2185_i: D-Fructose 1-phosphate D-glyceraldehyde-3-phosphate-lyase | D-glyceraldehyde + glycerone phosphate <-> D-fructofuranose 1-phosphate(2-) | intracellular | 4.1.2.13 | SPA0711 or SPA2939 or MetaCyc_GH9O_692_MONOMER or MetaCyc_GH9O_880_MONOMER or MetaCyc_GH9O_3619_MONOMER or MetaCyc_GH9O_3816_MONOMER or MetaCyc_GH9O_4971_MONOMER or MetaCyc_GH9O_5042_MONOMER | -
MNXR59461_i: Protein-N(pai)-phosphohistidine:sugar N(pai)-phosphotransferase | 2 H(+) + Protein histidine + D-fructofuranose 1-phosphate(2-) <-> beta-D-fructofuranose + Protein N(pi)-phospho-L-histidine | intracellular | 2.7.1.69 | SPA0645 or SPA0647 or SPA3124 | -
MNXR35750_i: Protein-N(pai)-phosphohistidine:sugar N(pai)-phosphotransferase | 2 H(+) + Protein histidine + D-sorbitol-6-phosphate <-> D-mannitol + Protein N(pi)-phospho-L-histidine | intracellular | 2.7.1.69 | SPA3536 | -
MNXR15097_i: Protein-N(pai)-phosphohistidine:sugar N(pai)-phosphotransferase | 2 H(+) + D-mannopyranose 6-phosphate(2-) + Protein histidine <-> D-mannopyranose + Protein N(pi)-phospho-L-histidine | intracellular | 2.7.1.69 | SPA1041 or SPA1042 or SPA1043 or SPA3619 or SPA3620 or SPA3621 or SPA3622 | -
MNXR16296_i: Protein-N(pai)-phosphohistidine:sugar N(pai)-phosphotransferase | 2 H(+) + D-glucitol 6-phosphate + Protein histidine <-> D-glucitol + Protein N(pi)-phospho-L-histidine | intracellular | 2.7.1.69 | SPA2690 or SPA2691 or SPA2692 | -
MNXR2949_i: ATP:D-mannose 6-phosphotransferase | H(+) + D-mannopyranose 6-phosphate(2-) + ADP <-> D-mannopyranose + ATP | intracellular | 2.7.1.1, 2.7.1.7 | SPA1041 or SPA1042 or SPA1043 or SPA3619 or SPA3620 or SPA3621 or SPA3622 | -
MNXR59201_i: alpha-D-Glucose aldose-ketose-isomerase | alpha-D-glucose <-> beta-D-fructofuranose | intracellular | 5.3.1.5 | SPA3512 | -
MNXR35952_i: ATP:D-fructose 6-phosphotransferase | H(+) + ADP + beta-D-fructofuranose 6-phosphate(2-) <-> beta-D-fructofuranose + ATP | intracellular | 2.7.1.1, 2.7.1.4 | SPA2330 or SPA3909 | -
MNXR20480_i: ATP:D-fructose 1-phosphotransferase | H(+) + ADP + D-fructofuranose 1-phosphate(2-) <-> beta-D-fructofuranose + ATP | intracellular | 2.7.1.3 | SPA0645 or SPA0647 or SPA3124 | -
MNXR2301_i: ATP:D-fructose-1-phosphate 6-phosphotransferase | H(+) + D-fructofuranose 1,6-bisphosphate(4-) + ADP <-> ATP + D-fructofuranose 1-phosphate(2-) | intracellular | 2.7.1.56 | SPA0646 or MetaCyc_GH9O_801_MONOMER | -
MNXR4634_i: L-Rhamnulose-1-phosphate lactaldehyde-lyase | (S)-lactaldehyde + glycerone phosphate <-> L-rhamnulose 1-phosphate(2-) | intracellular | 4.1.2.19 | SPA3888 or MetaCyc_GH9O_5001_MONOMER | -
MNXR4631_i: ATP:L-rhamnulose 1-phosphotransferase | H(+) + L-rhamnulose 1-phosphate(2-) + ADP <-> L-rhamnulose + ATP | intracellular | 2.7.1.5 | SPA3890 or MetaCyc_GH9O_5003_MONOMER | -
MNXR4630_i: L-Rhamnose ketol-isomerase | L-rhamnulose <-> L-rhamnopyranose | intracellular | 5.3.1.14 | SPA3889 or MetaCyc_GH9O_5002_MONOMER | -
MNXR15054_i: R02438 | L-rhamnofuranose <-> L-rhamnopyranose | intracellular | - | - | -
MNXR2194_i: L-Fuculose-1-phosphate lactaldehyde-lyase | (S)-lactaldehyde + glycerone phosphate <-> L-fuculose 1-phosphate(2-) | intracellular | 4.1.2.17 | SPA2838 or MetaCyc_GH9O_3691_MONOMER | -
MNXR2193_i: ATP:L-fuculose 1-phosphotransferase | H(+) + L-fuculose 1-phosphate(2-) + ADP <-> L-fuculose + ATP | intracellular | 2.7.1.51 | SPA2841 or MetaCyc_GH9O_3697_MONOMER | -
MNXR2192_i: L-fucose aldose-ketose-isomerase | L-fuculose <-> L-fucose | intracellular | 5.3.1.25, 5.3.1.3 | SPA2840 or MetaCyc_GH9O_3695_MONOMER | -
MNXR39694_i: ATP:D-fructose-6-phosphate 1-phosphotransferase | H(+) + D-fructofuranose 1,6-bisphosphate(4-) + ADP <-> ATP + beta-D-fructofuranose 6-phosphate(2-) | intracellular | 2.7.1.11 | SPA1518 or SPA3123 or SPA3905 or SPA3928 or SPA4235 or MetaCyc_GH9O_2011_MONOMER or MetaCyc_GH9O_5024_MONOMER | -
MNXR39683_i: D-Fructose-1,6-bisphosphate 1-phosphohydrolase | H2O + D-fructofuranose 1,6-bisphosphate(4-) <-> beta-D-fructofuranose 6-phosphate(2-) + phosphate | intracellular | 3.1.3.11 | SPA3928 or SPA4235 or SPA1518 or SPA3123 or SPA3905 or MetaCyc_GH9O_5050_MONOMER or MetaCyc_GH9O_5545_MONOMER | -
MNXR35749_i: D-Mannitol-1-phosphate:NAD+ 5-oxidoreductase | H(+) + NADH(2-) + beta-D-fructofuranose 6-phosphate(2-) <-> NAD(+) + D-sorbitol-6-phosphate | intracellular | 1.1.1.140, 1.1.1.17 | SPA3538 or MetaCyc_GH9O_3516_MONOMER | -
MNXR36195_i: D-sorbitol-6-phosphate:NAD 2-oxidoreductase | H(+) + NADH(2-) + beta-D-fructofuranose 6-phosphate(2-) <-> D-glucitol 6-phosphate + NAD(+) | intracellular | 1.1.1.140 | SPA2693 | -
MNXR35641_i: D-mannose-6-phosphate aldose-ketose-isomerase | beta-D-fructofuranose 6-phosphate(2-) <-> D-mannopyranose 6-phosphate(2-) | intracellular | 5.3.1.8 | SPA1388 or MetaCyc_GH9O_1849_MONOMER | -
MNXR4351_i: D-mannose 6-phosphate 1,6-phosphomutase | alpha-D-mannose 1-phosphate(2-) <-> D-mannopyranose 6-phosphate(2-) | intracellular | 5.4.2.8 | SPA0762 or SPA0788 or MetaCyc_GH9O_924_MONOMER | -
MNXR39690_i: diphosphate:D-fructose-6-phosphate 1-phosphotransferase | H(+) + D-fructofuranose 1,6-bisphosphate(4-) + phosphate <-> diphosphate(3-) + beta-D-fructofuranose 6-phosphate(2-) | intracellular | 2.7.1.90 | SPA1518 or SPA3123 or SPA3905 or SPA3928 or SPA4235 or MetaCyc_GH9O_2011_MONOMER or MetaCyc_GH9O_5024_MONOMER | -
MNXR3412_i: GTP:alpha-D-mannose-1-phosphate guanylyltransferase | H(+) + GTP + alpha-D-mannose 1-phosphate(2-) <-> diphosphate(3-) + GDP-alpha-D-mannose | intracellular | 2.7.7.13 | SPA0761 or SPA0787 or MetaCyc_GH9O_923_MONOMER | -
MNXR2783_i: GDP-mannose 4,6-hydro-lyase (GDP-4-dehydro-6-deoxy-D-mannose-forming) | H2O + GDP-4-dehydro-6-deoxy-alpha-D-mannose(2-) <-> GDP-alpha-D-mannose | intracellular | 4.2.1.47 | SPA0757 | -
MNXR55693_i: GDP:D-mannose-1-phosphate guanylyltransferase | H(+) + GDP-alpha-D-mannose + phosphate <-> H(+) + GDP(2-) + alpha-D-mannose 1-phosphate(2-) | intracellular | 2.7.7.22 | SPA0761 or SPA0787 | -
MNXR56700_i: GDP-mannose:3-phosphoglycerate 3-a-D-mannosyltransferase | H(+) + 2-(alpha-D-mannosyl)-3-phosphonatoglycerate(3-) + GDP(2-) <-> H(+) + 3-phospho-D-glycerate + GDP-alpha-D-mannose | intracellular | 2.4.1.217 | - | -
MNXR2597_i: GDP-L-fucose:NADP+ 4-oxidoreductase (3,5-epimerizing) | H(+) + GDP-4-dehydro-6-deoxy-alpha-D-mannose(2-) + NADPH <-> GDP-beta-L-fucose(2-) + NADP(+) | intracellular | 1.1.1.271 | SPA0758 | -
MNXR15006_i: R02261 | pyruvate + (S)-lactaldehyde <-> 2-dehydro-3-deoxy-L-rhamnonate | intracellular | 4.1.2.- | SPA0574 | -
MNXR8551_i: L-Rhamnonate hydro-lyase | H2O + 2-dehydro-3-deoxy-L-rhamnonate <-> L-rhamnonate | intracellular | 4.2.1.90 | SPA0572 | -
MNXR7333_i: alpha-D-mannosyl-3-phosphoglycerate phosphohydrolase | 2-(alpha-D-mannosyl)-D-glycerate + phosphate <-> 2-(alpha-D-mannosyl)-3-phosphonatoglycerate(3-) + H2O | intracellular | 3.1.3.70 | SPA0884 or MetaCyc_GH9O_1160_MONOMER | -

Genes: SPA0711, SPA2939, MetaCyc_GH9O_692_MONOMER, MetaCyc_GH9O_880_MONOMER, MetaCyc_GH9O_3619_MONOMER, MetaCyc_GH9O_3816_MONOMER, MetaCyc_GH9O_4688_MONOMER, MetaCyc_GH9O_4971_MONOMER, MetaCyc_GH9O_5042_MONOMER, SPA3924, MetaCyc_GH9O_5045_MONOMER, SPA1518, SPA3123, SPA3905, SPA3928, SPA4235, MetaCyc_GH9O_2011_MONOMER, MetaCyc_GH9O_5024_MONOMER, MetaCyc_GH9O_5050_MONOMER, MetaCyc_GH9O_5545_MONOMER, SPA0645, SPA0647, SPA3124, SPA3512, SPA3536, SPA1041, SPA1042, SPA1043, SPA3619, SPA3620, SPA3621, SPA3622, SPA2330, SPA3909, SPA3538, MetaCyc_GH9O_3516_MONOMER, SPA1388, MetaCyc_GH9O_1849_MONOMER, SPA0762, SPA0788, MetaCyc_GH9O_924_MONOMER, SPA0758, SPA0757, SPA0761, SPA0787, MetaCyc_GH9O_923_MONOMER, SPA2693, SPA2690, SPA2691, SPA2692, SPA0646, MetaCyc_GH9O_801_MONOMER, SPA3889, MetaCyc_GH9O_5002_MONOMER, SPA3890, MetaCyc_GH9O_5003_MONOMER, SPA3888, MetaCyc_GH9O_5001_MONOMER, SPA0572, SPA0574, SPA2841, MetaCyc_GH9O_3697_MONOMER, SPA2838, MetaCyc_GH9O_3691_MONOMER, SPA2840, MetaCyc_GH9O_3695_MONOMER, SPA0884, MetaCyc_GH9O_1160_MONOMER